Lysine metabolism in an organism or community that the file does not name
Subsystem of SRR9274767.asm1 (Gibbons-Lab/2021_microbiome_course_data), a genome-scale metabolic model of an organism or community that the file does not name. It holds 4 reactions and 2 genes.
The model file names no subsystems; reactions are grouped by the subsystem or pathway that their identifiers have in BiGG, VMH, KEGG or MetaCyc, so a group may be only a fragment of its pathway.

1. L-aminoadipate-semialdehyde dehydrogenase (NADH), EC 1.2.1.31
   L 2 Aminoadipate 6 semialdehyde + H2O + NAD+ => L 2 Aminoadipate + 2 H+ + NADH  (cytosol)

2. 2 aminoadipate transaminase, EC 2.6.1.39
   2 Oxoadipate + L-Glutamate <=> L 2 Aminoadipate + 2-Oxoglutarate  (cytosol)
   Genes: k141_2638_1

3. 2 Oxoadipatelipoamde 2 oxidoreductase decarboxylating and acceptor succinylating, EC 1.2.4.2
   2 Oxoadipate + H+ + Lipoamide => S-Glutaryldihydrolipoamide + CO2  (cytosol)
   Genes: k141_2026_3

4. Glutaryl CoAdihydrolipoamide S succinyltransferase, EC 2.3.1.61
   S-Glutaryldihydrolipoamide + CoA <=> Dihydrolipoamide + Glutaryl-CoA mitochondria  (cytosol)
   Genes: k141_2026_3

Genes: k141_2638_1, k141_2026_3